P2_D4 (Mvgnu/glyclact): Valine, leucine, and isoleucine metabolism
Organism: an organism or community that the file does not name
18 reactions and 23 genes.
The model file names no subsystems; reactions are grouped by the subsystem or pathway that their identifiers have in BiGG, VMH, KEGG or MetaCyc, so a group may be only a fragment of its pathway.

- (R)-2,3-Dihydroxy-3-methylbutanoate -> 3-Methyl-2-oxobutanoate + H2O in the cytosol. Dihydroxy-acid dehydratase (2,3-dihydroxy-3-methylbutanoate) (EC 4.2.1.9), encoded by EOLJMFIJ_04640.
- 3-Methyl-2-oxobutanoate + Acetyl-CoA + H2O -> 3-Carboxy-3-hydroxy-4-methylpentanoate + CoA + H+ in the cytosol. 2-isopropylmalate synthase (EC 2.3.3.13), encoded by EOLJMFIJ_02811 or EOLJMFIJ_04246.
- 2-Isopropylmaleate + H2O <-> 3-Carboxy-3-hydroxy-4-methylpentanoate in the cytosol. 2-isopropylmalate hydratase (EC 4.2.1.33), encoded by EOLJMFIJ_02809 or (EOLJMFIJ_02808 and EOLJMFIJ_02809).
- 2-Oxoglutarate + L-Valine <-> 3-Methyl-2-oxobutanoate + L-Glutamate in the cytosol. Valine transaminase (EC 2.6.1.42, 2.6.1.6), encoded by EOLJMFIJ_04641.
- 3-Methyl-2-oxobutanoate + L-Alanine <-> Pyruvate + L-Valine in the cytosol. Valine-pyruvate aminotransferase (EC 2.6.1.66), encoded by EOLJMFIJ_02509 or EOLJMFIJ_04211.
- 2-Oxobutanoate + H+ + Pyruvate -> (S)-2-Aceto-2-hydroxybutanoate + CO2 in the cytosol. 2-aceto-2-hydroxybutanoate synthase (EC 2.2.1.6), encoded by EOLJMFIJ_00360 or EOLJMFIJ_03229 or (EOLJMFIJ_02630 and EOLJMFIJ_02631) or (EOLJMFIJ_02814 and EOLJMFIJ_02815) or (EOLJMFIJ_04642 and EOLJMFIJ_04643).
- (S)-2-Aceto-2-hydroxybutanoate + H+ + NADPH <-> (R)-2,3-Dihydroxy-3-methylpentanoate + NADP+ in the cytosol. Ketol-acid reductoisomerase (2-Acetolactate) (EC 1.1.1.86), encoded by EOLJMFIJ_04637.
- (R)-2,3-Dihydroxy-3-methylpentanoate -> (S)-3-Methyl-2-oxopentanoate + H2O in the cytosol. Dihydroxy-acid dehydratase (2,3-dihydroxy-3-methylpentanoate) (EC 4.2.1.9), encoded by EOLJMFIJ_04640.
- 2-Oxoglutarate + L-Isoleucine <-> (S)-3-Methyl-2-oxopentanoate + L-Glutamate in the cytosol. Isoleucine transaminase (EC 2.6.1.42), encoded by EOLJMFIJ_04641.
- 4-Methyl-2-oxopentanoate + L-Glutamate -> 2-Oxoglutarate + L-Leucine in the cytosol. Leucine transaminase (irreversible) (EC 2.6.1.42, 2.6.1.6, 2.6.1.67), encoded by EOLJMFIJ_04297 or EOLJMFIJ_04641.
- H+ + 2 Pyruvate -> (S)-2-Acetolactate + CO2 in the cytosol. Acetolactate synthase (EC 2.2.1.6), encoded by EOLJMFIJ_00360 or EOLJMFIJ_03229 or EOLJMFIJ_04643 or (EOLJMFIJ_02630 and EOLJMFIJ_02631) or (EOLJMFIJ_02814 and EOLJMFIJ_02815) or (EOLJMFIJ_04642 and EOLJMFIJ_04643).
- (R)-2,3-Dihydroxy-3-methylbutanoate + NADP+ <-> (S)-2-Acetolactate + H+ + NADPH in the cytosol. Ketol-acid reductoisomerase (2,3-dihydroxy-3-methylbutanoate) (EC 1.1.1.383, 1.1.1.86), encoded by EOLJMFIJ_04637.
- 3-Carboxy-2-hydroxy-4-methylpentanoate + NAD+ -> 3-Carboxy-4-methyl-2-oxopentanoate + H+ + NADH in the cytosol. 3-isopropylmalate dehydrogenase (EC 1.1.1.85), encoded by EOLJMFIJ_02810.
- 3-Carboxy-4-methyl-2-oxopentanoate + H+ -> 4-Methyl-2-oxopentanoate + CO2 in the cytosol. 2-Oxo-4-methyl-3-carboxypentanoate decarboxylation (EC 1.1.1.85), encoded by EOLJMFIJ_02810 (can also be spontaneous).
- 3-Carboxy-2-hydroxy-4-methylpentanoate <-> 2-Isopropylmaleate + H2O in the cytosol. 3-isopropylmalate dehydratase (EC 4.2.1.33), encoded by EOLJMFIJ_02809 or (EOLJMFIJ_02808 and EOLJMFIJ_02809).
- 2-Methyl-3-oxopropanoate + CoA + NAD+ -> CO2 + NADH + Propanoyl-CoA in the cytosol. Methylmalonate semialdehyde dehydrogenase (EC 1.2.1.27), no gene assigned.
- L-Threonine -> 2-Oxobutanoate + Ammonium in the cytosol. L-threonine deaminase (EC 4.3.1.19), encoded by EOLJMFIJ_00160 or EOLJMFIJ_02196 or EOLJMFIJ_04456 or EOLJMFIJ_04639.
- 2-Oxobutanoate + Hydroxy ethyl Thiamin diphosphate -> (S)-2-Aceto-2-hydroxybutanoate + Thiamine diphosphate in the cytosol. Isoleucine biosynthesi step i, encoded by EOLJMFIJ_04643 or (EOLJMFIJ_02630 and EOLJMFIJ_02631) or (EOLJMFIJ_02814 and EOLJMFIJ_02815).